Biosynthesis of siderophore group nonribosomal peptides in an organism that the file does not name
Subsystem of Published model iBsu1103, a genome-scale metabolic model of an organism that the file does not name. It holds 3 reactions and 4 genes.
The model file names no subsystems; reactions are grouped by the subsystem or pathway that their identifiers have in BiGG, VMH, KEGG or MetaCyc, so a group may be only a fragment of its pathway.

reaction | equation | compartment | EC | gene rule | PMID
rxn04454 | Isochorismate => Pyruvate + SALC | cytosol | 4.2.99.21 | peg.1395 [peg_DOT_1395] | -
Isochorismate pyruvate-hydrolase | H2O + Isochorismate => Pyruvate + 2,3-Dihydro-2,3-dihydroxybenzoate_C7H7O4 | cytosol | 3.3.2.1 | peg.3203 [peg_DOT_3203] or peg.507 [peg_DOT_507] | -
2,3-dihydro-2,3-dihydroxybenzoate:NAD+ oxidoreductase | NAD + 2,3-Dihydro-2,3-dihydroxybenzoate_C7H7O4 <=> NADH + H+ + 2,3-Dihydroxybenzoate | cytosol | 1.3.1.28 | peg.3206 [peg_DOT_3206] | -

Genes: peg.1395, peg.3206, peg.3203, peg.507